Citrate cycle (TCA cycle) in Allomeiothermus silvanus
Subsystem of 52022.0 (lanl/friendlyNets), a genome-scale metabolic model of Allomeiothermus silvanus. It holds 11 reactions and 9 genes.
The model file names no subsystems; reactions are grouped by the subsystem or pathway that their identifiers have in BiGG, VMH, KEGG or MetaCyc, so a group may be only a fragment of its pathway.

- Succinyl-CoA + Dihydrolipoamide <=> CoA + S-Succinyldihydrolipoamide in the cytosol. succinyl-CoA:enzyme N6-(dihydrolipoyl)lysine S-succinyltransferase (EC 2.3.1.61), encoded by MBI5811345.1.
- 3-Carboxy-1-hydroxypropyl-ThPP + Lipoamide <=> S-Succinyldihydrolipoamide + TPP in the cytosol. 3-Carboxy-1-hydroxypropyl-ThPP:lipoamde (EC 1.2.4.2), encoded by MBI5811344.1.
- 2-Oxoglutarate + TPP + H+ => CO2 + 3-Carboxy-1-hydroxypropyl-ThPP in the cytosol. 2-Oxoglutarate:Thiamin diphosphate 2-oxidoreductase(decarboxylating (EC 1.2.4.2), encoded by MBI5811344.1.
- L-Malate + NAD <=> NADH + Oxaloacetate + H+ in the cytosol. (S)-malate:NAD+ oxidoreductase (EC 1.1.1.299, 1.1.1.37), encoded by MBI5811713.1.
- H2O + Acetyl-CoA + Oxaloacetate => CoA + H+ + Citrate in the cytosol. acetyl-CoA:oxaloacetate C-acetyltransferase (thioester-hydrolysing) (EC 2.3.3.1, 2.3.3.16, 2.3.3.3), encoded by MBI5811696.1 or MBI5811967.1.
- Citrate <=> H2O + cis-Aconitate in the cytosol. citrate hydro-lyase (cis-aconitate-forming) (EC 4.2.1.3, 4.2.1.4), encoded by MBI5812866.1.
- Isocitrate <=> cis-Aconitate + H2O in the cytosol. isocitrate hydro-lyase (cis-aconitate-forming) (EC 4.2.1.3), encoded by MBI5812866.1.
- L-Malate <=> H2O + Fumarate in the cytosol. (S)-malate hydro-lyase (fumarate-forming) (EC 4.2.1.2), encoded by MBI5813794.1.
- NADP + Isocitrate <=> NADPH + H+ + Oxalosuccinate in the cytosol. Isocitrate:NADP+ oxidoreductase (decarboxylating) (EC 1.1.1.42), encoded by MBI5812414.1 or MBI5813935.1.
- Oxalosuccinate + H+ => 2-Oxoglutarate + CO2 in the cytosol. oxalosuccinate carboxy-lyase (2-oxoglutarate-forming) (EC 1.1.1.42, 4.1.1.-), encoded by MBI5812414.1 or MBI5813935.1.
- Phosphate + Succinyl-CoA + IDP => CoA + Succinate + ITP in the cytosol. Succinate:CoA ligase (IDP-forming) (EC 6.2.1.4), no gene assigned.

Genes: MBI5812414.1, MBI5813935.1, MBI5811344.1, MBI5811345.1, MBI5811713.1, MBI5813794.1, MBI5812866.1, MBI5811696.1, MBI5811967.1